Amino sugar and nucleotide sugar metabolism in Saccharomyces cerevisiae S288C
Subsystem of The Consensus Genome-Scale Metabolic Model of Yeast (hongzhonglu/digital_cell_course), a genome-scale metabolic model of Saccharomyces cerevisiae S288C. It holds 6 reactions and 7 genes.

reaction | equation | compartment | EC | gene rule | PMID
r_0272: chitin synthase | UDP-N-acetyl-alpha-D-glucosamine => chitin + H+ + UDP | cytoplasm | 2.4.1.16 | CHS3 [YBR023C] or CHS2 [YBR038W] or CHS1 [YNL192W] | 16408321
r_0890: phosphoglucosamine mutase | alpha-D-glucosamine 1-phosphate <=> alpha-D-glucosamine 6-phosphate | cytoplasm | 5.4.2.3 | PCM1 [YEL058W] | 8174553
r_0465: glucosamine-6-phosphate deaminase | alpha-D-glucosamine 6-phosphate + H2O => ammonium + D-fructose 6-phosphate | cytoplasm | - | - | 369615
r_0760: N-acetylglucosamine-6-phosphate synthase | acetyl-CoA + alpha-D-glucosamine 6-phosphate => CoA + H+ + N-acetyl-D-glucosamine 6-phosphate | cytoplasm | 2.3.1.4 | GNA1 [YFL017C] | 9867860
r_0882: phosphoacetylglucosamine mutase | N-acetyl-D-glucosamine 6-phosphate <=> N-acetyl-alpha-D-glucosamine 1-phosphate | cytoplasm | 5.4.2.3 | PCM1 [YEL058W] | 8174553
r_4196: NADH:ferricytochrome-b5 oxidoreductase | NADH + 2 Ferricytochrome b5 <=> H+ + NAD + 2 Ferrocytochrome b5 | endoplasmic reticulum membrane | 1.6.2.2 | CBR1 [YIL043C] or PGA3 [YML125C] | -

Genes: CHS3, CHS2, CHS1, GNA1, PCM1, CBR1, PGA3